One subsystem of Path2Models BMID000000140724, a genome-scale metabolic model of Bacillus amyloliquefaciens subsp. plantarum CAU B946: 1 reaction and 1 gene.
The model assigns no subsystems; reactions are grouped by the KEGG pathway of their KEGG reaction, so a group may be only a fragment of its pathway. Arrows are two-way because the pipeline did not curate directions.

1. R08034, EC 1.12.7.2, 1.12.99.6, 1.2.7.1, 1.2.7.4, 1.2.99.2, 2.1.1.245
   2,4-Diamino-6-nitrotoluene <-> 2,4-Diamino-6-hydroxylaminotoluene  (intracellular)
   Genes: BACAU_3715

Subsystem: Nitrotoluene degradation